Pathway: Tyrosine metabolism - Leptolyngbya sp. O-77
KEGG pathway let00350
Organism: Leptolyngbya sp. O-77 (Prokaryotes > Bacteria > Cyanobacteriota > Leptolyngbya)
The steps and any description are KEGG's general ones. This genome's genes are matched to them by orthology.
Class: Metabolism > Amino acid metabolism

## Reactions
L-Tyrosine <=> 3-(4-Hydroxyphenyl)pyruvate. L-Tyrosine + 2-Oxoglutarate <=> 3-(4-Hydroxyphenyl)pyruvate + L-Glutamate (R00734, EC 2.6.1.1, 2.6.1.9). Catalysed by aspartate aminotransferase: O77CONTIG1_00927; histidinol-phosphate aminotransferase: hisC2 (O77CONTIG1_00042).
3-(4-Hydroxyphenyl)pyruvate => Homogentisate. 3-(4-Hydroxyphenyl)pyruvate + Oxygen <=> Homogentisate + CO2 (R02521, EC 1.13.11.27). Catalysed by 4-hydroxyphenylpyruvate dioxygenase: hpd (O77CONTIG1_04625).
Tyramine => 4-Hydroxyphenylacetaldehyde. Tyramine + H2O + Oxygen <=> 4-Hydroxyphenylacetaldehyde + Ammonia + Hydrogen peroxide (R02382, EC 1.4.3.21, 1.4.3.4). Catalysed by monoamine oxidase: puo (O77CONTIG1_03118), pao (O77CONTIG1_03498); primary-amine oxidase: maoII (O77CONTIG1_02108).
3-(4-Hydroxyphenyl)pyruvate <=> 2-Hydroxy-3-(4-hydroxyphenyl)propenoate (R03342, EC 5.3.2.1). Catalysed by phenylpyruvate tautomerase: O77CONTIG1_02474.
Succinate semialdehyde => Succinate. Succinate semialdehyde + NAD+ + H2O <=> Succinate + NADH + H+ (R00713, EC 1.2.1.16). Catalysed by succinate-semialdehyde dehydrogenase / glutarate-semialdehyde dehydrogenase: gabD1 (O77CONTIG1_01451).
Succinate semialdehyde => Succinate. Succinate semialdehyde + NADP+ + H2O <=> Succinate + NADPH + H+ (R00714, EC 1.2.1.16, 1.2.1.79). Catalysed by succinate-semialdehyde dehydrogenase / glutarate-semialdehyde dehydrogenase: gabD1.
Dopamine => 3,4-Dihydroxyphenylacetaldehyde. Dopamine + H2O + Oxygen <=> 3,4-Dihydroxyphenylacetaldehyde + Ammonia + Hydrogen peroxide (R04300, EC 1.4.3.21, 1.4.3.4). Catalysed by monoamine oxidase: puo, pao; primary-amine oxidase: maoII.
3-Methoxytyramine => 3-Methoxy-4-hydroxyphenylacetaldehyde. 3-Methoxytyramine + H2O + Oxygen <=> 3-Methoxy-4-hydroxyphenylacetaldehyde + Hydrogen peroxide + Ammonia (R04890, EC 1.4.3.4). Catalysed by monoamine oxidase: puo, pao.
L-Noradrenaline => 3,4-Dihydroxymandelaldehyde. L-Noradrenaline + H2O + Oxygen <=> 3,4-Dihydroxymandelaldehyde + Ammonia + Hydrogen peroxide (R02532, EC 1.4.3.4). Catalysed by monoamine oxidase: puo, pao.
L-Normetanephrine => 3-Methoxy-4-hydroxyphenylglycolaldehyde. L-Normetanephrine + H2O + Oxygen <=> 3-Methoxy-4-hydroxyphenylglycolaldehyde + Ammonia + Hydrogen peroxide (R04893, EC 1.4.3.4). Catalysed by monoamine oxidase: puo, pao.
L-Adrenaline => 3,4-Dihydroxymandelaldehyde. L-Adrenaline + H2O + Oxygen <=> 3,4-Dihydroxymandelaldehyde + Methylamine + Hydrogen peroxide (R02919, EC 1.4.3.4). Catalysed by monoamine oxidase: puo, pao.
L-Metanephrine => 3-Methoxy-4-hydroxyphenylglycolaldehyde. L-Metanephrine + H2O + Oxygen <=> 3-Methoxy-4-hydroxyphenylglycolaldehyde + Hydrogen peroxide + Methylamine (R04894, EC 1.4.3.4). Catalysed by monoamine oxidase: puo, pao.
3,4-Dihydroxyphenylethyleneglycol <=> 3,4-Dihydroxymandelaldehyde. 3,4-Dihydroxyphenylethyleneglycol + NAD+ <=> 3,4-Dihydroxymandelaldehyde + NADH + H+ (R04880, EC 1.1.1.1). Catalysed by acetaldehyde dehydrogenase / alcohol dehydrogenase: adhE (O77CONTIG1_04148).
